One subsystem of AGORA2 Escherichia coli KTE240, a genome-scale metabolic model of Escherichia coli KTE240, version 2.01: 19 reactions and 26 genes.

reaction | equation | compartment | EC | gene rule | PMID
3-deoxy-D-arabino-heptulosonate 7-phosphate synthetase | D-Erythrose 4-phosphate + H2O + Phosphoenolpyruvate -> 2-Dehydro-3-deoxy-D-arabino-heptonate 7-phosphate + phosphate | cytosol | 4.1.2.15 | unknown gene and (A19A_RS00475 or A19A_RS17425 or A19A_RS09335 or A19A_RS13645) and unknown gene | -
3-dehydroquinate synthase | 2-Dehydro-3-deoxy-D-arabino-heptonate 7-phosphate -> 3-Dehydroquinate + phosphate | cytosol | 4.2.3.4 | A19A_RS05240 or WP_000439850.1 | -
3-dehydroquinate dehydratase, irreversible | 3-Dehydroquinate -> 3-Dehydroshikimate + H2O | cytosol | 4.2.1.10 | A19A_RS13700 | -
shikimate dehydrogenase | 3-Dehydroshikimate + H+ + NADPH <-> NADP+ + Shikimate | cytosol | 1.1.1.25 | A19A_RS05755 or A19A_RS13705 or WP_000038461.1 or WP_000451230.1 or WP_000383457.1 | -
shikimate:NAD+ 3-oxidoreductase | NAD+ + Shikimate <-> 3-Dehydroshikimate + H+ + NADH | cytosol | - | WP_000383457.1 | -
shikimate kinase | ATP + Shikimate -> ADP + H+ + Shikimate 5-phosphate | cytosol | 2.7.1.71 | 1181782.3.3723_1.peg or 1181782.3.827_3.peg | -
3-phosphoshikimate 1-carboxyvinyltransferase | Phosphoenolpyruvate + Shikimate 5-phosphate <-> 5-O-(1-Carboxyvinyl)-3-phosphoshikimate + phosphate | cytosol | 2.5.1.19 | 1181782.3.1318_6.peg | -
chorismate synthase | 5-O-(1-Carboxyvinyl)-3-phosphoshikimate -> chorismate + phosphate | cytosol | 4.2.3.5 | 1181782.3.2619_9.peg | -
chorismate mutase | chorismate -> Prephenate | cytosol | 5.4.99.5 | 1181782.3.2858_10_13.peg or 1181782.3.2859_10_23.peg or 1181782.3.903_10.peg | -
L-arogenate aminotransferase | L-Arogenate + 2-Oxoglutarate <-> L-glutamate + Prephenate | cytosol | - | WP_001297164.1 or A19A_RS06685 | -
Phenylalanine Transaminase | 2-Oxoglutarate + L-phenylalanine <-> L-glutamate + keto-phenylpyruvate | cytosol | 2.6.1.1, 2.6.1.42, 2.6.1.5, 2.6.1.57, 2.6.1.58, 2.6.1.9 | 1181782.3.1338_21.peg or 1181782.3.2299_20.peg or 1181782.3.4446_16.peg | -
L-arogenate:2-oxoglutarate aminotransferase | L-Arogenate + Oxaloacetate <-> L-aspartate + Prephenate | cytosol | 2.6.1.57 | 1181782.3.1338_21.peg or 1181782.3.2299_20.peg or 1181782.3.4446_16.peg | -
prephenate dehydratase | H+ + Prephenate -> CO2 + H2O + keto-phenylpyruvate | cytosol | 4.2.1.51 | 1181782.3.2858_10_13.peg | -
L-quinate:NADP+ 3-oxidoreductase | NADP+ + Quinate <-> 3-Dehydroquinate + H+ + NADPH | cytosol | - | WP_000383457.1 | -
Quinate:NAD+ 5-oxidoreductase | NAD+ + Quinate <-> 3-Dehydroquinate + H+ + NADH | cytosol | - | WP_000383457.1 | -
Phenylacetate Coenzyme A Ligase | ATP + CoA + phenylacetate -> AMP + phenylacetyl-CoA(4-) + Diphosphate | cytosol | 6.2.1.30 | - | -
predicted multicomponent oxygenase/reductase subunit for phenylacetic acid degradation | H2O + O2 + phenylacetyl-CoA(4-) -> cis-dihydrodiol derivative of phenylacetyl-CoA | cytosol | 1.14.13.149 | - | -
Beta-ketoadipyl-CoA thiolase | CoA + cis-dihydrodiol derivative of phenylacetyl-CoA + H2O -> Acetyl-CoA + 3-hydroxyadipyl-CoA | cytosol | 2.3.1.16 | - | -
L-Phenylalanine Carboxy-Lyase | H+ + L-phenylalanine -> CO2 + 2-phenylethanamine | cytosol | 4.1.1.28, 4.1.1.53 | WP_001005584.1 or A19A_RS02330 | -

Subsystem: Phenylalanine metabolism